One subsystem of iRS1597 (DanniD3/REI601M_lokaverkefni), a genome-scale metabolic model of Arabidopsis thaliana: 74 reactions and 29 genes.
The model file names no subsystems; reactions are grouped by the subsystem or pathway that their identifiers have in BiGG, VMH, KEGG or MetaCyc, so a group may be only a fragment of its pathway.

1. Palmitate:CoA ligase (AMP-forming)
   H+ + Palmitoyl-CoA + AMP + Diphosphate ⇌ CoA + ATP + Hexadecanoic acid  (peroxisome)
   Genes: LACS2 [AT1G49430] or (LACS3 [AT1G64400] and AT4G11030 and LACS4 [AT4G23850]) or LACS9 [AT1G77590] or LACS6 [AT3G05970] or AAE15 [AT4G14070] or LACS7 [AT5G27600]

2. acetyl-CoA:[acyl-carrier-protein] S-acetyltransferase
   CoA + Acetyl-[acyl-carrier protein] ⇌ Acetyl-CoA + Acyl-carrier protein  (cytoplasm)
   Genes: AT2G04540

3. Malonyl-CoA:[acyl-carrier-protein] S-malonyltransferase
   CoA + Malonyl-[acyl-carrier protein] ⇌ Acyl-carrier protein + Malonyl-CoA  (cytoplasm)

4. Oleoyl-[acyl-carrier protein] hydrolase
   H+ + Acyl-carrier protein + Hexadecanoic acid ⇌ H2O + Hexadecanoyl-[acp]  (cytoplasm)

5. Hexadecanoyl-[acyl-carrier protein]:malonyl-CoA
   H+ + NADH + trans-Hexadec-2-enoyl-[acp] ⇌ NAD+ + Hexadecanoyl-[acp]  (cytoplasm)

6. R08161[c]
   Oxygen + Hexadecanoyl-[acp] + Hydrogen-donor → 2 H2O + Hexadecenoyl-[acyl-carrier protein] + Hydrogen-acceptor  (cytoplasm)
   Genes: (FTM1 [AT1G43800] and AT3G02620 and AT3G02630 and AT5G16230 and AT5G16240) or AT3G02610

7. R08162[c]
   H2O + Hexadecenoyl-[acyl-carrier protein] → H+ + Acyl-carrier protein + (9Z)-Hexadecenoic acid  (cytoplasm)
   Genes: FATB [AT1G08510] or FaTA [AT3G25110]

8. 3oxoacyl-acp synthase (c18:0)
   CO2 + Acyl-carrier protein + 3-Oxostearoyl-[acp] → H+ + Malonyl-[acyl-carrier protein] + Hexadecanoyl-[acp]  (cytoplasm)
   Genes: FAB1 [AT1G74960] or AT2G04540

9. Acyl-[acyl-carrier-protein]:malonyl-[acyl-carrier-protein]
   H+ + Acetyl-[acyl-carrier protein] + Malonyl-[acyl-carrier protein] → CO2 + Acyl-carrier protein + Acetoacetyl-[acp]  (cytoplasm)

10. (3R)-3-Hydroxybutanoyl-[acyl-carrier protein]:NADP+ oxidoreductase
   H+ + NADPH + Acetoacetyl-[acp] ⇌ NADP+ + (3R)-3-Hydroxybutanoyl-[acyl-carrier protein]  (cytoplasm)

11. (3R)-3-Hydroxybutanoyl-[acyl-carrier-protein] hydro-lyase
   H2O + But-2-enoyl-[acyl-carrier protein] ⇌ (3R)-3-Hydroxybutanoyl-[acyl-carrier protein]  (cytoplasm)

12. dodecanoyl-[acyl-carrier-protein]:malonyl-[acyl-carrier-protein]
   H+ + Malonyl-[acyl-carrier protein] + Dodecanoyl-[acyl-carrier protein] → CO2 + Acyl-carrier protein + 3-Oxotetradecanoyl-[acp]  (cytoplasm)
   Genes: KAS III [AT1G62640] or AT2G04540

13. (3R)-3-Hydroxytetradecanoyl-[acyl-carrier-protein]:NADP+
   H+ + NADPH + 3-Oxotetradecanoyl-[acp] ⇌ NADP+ + (3R)-3-Hydroxytetradecanoyl-[acyl-carrier protein]  (cytoplasm)

14. (3R)-3-Hydroxypalmitoyl-[acyl-carrier-protein] hydro-lyase
   H2O + trans-Tetradec-2-enoyl-[acp] ⇌ (3R)-3-Hydroxytetradecanoyl-[acyl-carrier protein]  (cytoplasm)

15. hexanoyl-[acyl-carrier protein]:malonyl-[acyl-carrier-protein]
   H+ + Malonyl-[acyl-carrier protein] + Hexanoyl-[acp] → CO2 + Acyl-carrier protein + 3-Oxooctanoyl-[acp]  (cytoplasm)
   Genes: KAS III [AT1G62640] or AT2G04540

16. (3R)-3-Hydroxyoctanoyl-[acyl-carrier-protein]:NADP+ oxidoreductase
   H+ + NADPH + 3-Oxooctanoyl-[acp] ⇌ NADP+ + (3R)-3-Hydroxyoctanoyl-[acyl-carrier protein]  (cytoplasm)

17. (3R)-3-Hydroxybutanoyl-[acyl-carrier-protein] hydro-lyase;
   (3R)-3-Hydroxyoctanoyl-[acyl-carrier protein] ⇌ H2O + trans-Oct-2-enoyl-[acp]  (cytoplasm)

18. Octanoyl-[acyl-carrier protein]:malonyl-CoA
   H+ + NADH + trans-Oct-2-enoyl-[acp] ⇌ NAD+ + Octanoyl-[acp]  (cytoplasm)

19. Octanoyl-[acyl-carrier protein]:malonyl-[acyl-carrier-protein]
   H+ + Malonyl-[acyl-carrier protein] + Octanoyl-[acp] → CO2 + Acyl-carrier protein + 3-Oxodecanoyl-[acp]  (cytoplasm)
   Genes: KAS III [AT1G62640] or AT2G04540

20. (3R)-3-Hydroxydecanoyl-[acyl-carrier-protein]:NADP+ oxidoreductase
   H+ + NADPH + 3-Oxodecanoyl-[acp] ⇌ NADP+ + (3R)-3-Hydroxydecanoyl-[acyl-carrier protein]  (cytoplasm)

21. (3R)-3-Hydroxybutanoyl-[acyl-carrier-protein] hydro-lyase
   H2O + trans-Dec-2-enoyl-[acp] ⇌ (3R)-3-Hydroxydecanoyl-[acyl-carrier protein]  (cytoplasm)

22. fatty-acyl-ACP hydrolase
   H2O + Octanoyl-[acp] → H+ + Acyl-carrier protein + Octanoic acid  (cytoplasm)
   Genes: FATB [AT1G08510]

23. Decanoyl-[acyl-carrier protein]:malonyl-[acyl-carrier-protein]
   H+ + Malonyl-[acyl-carrier protein] + Decanoyl-[acp] → CO2 + Acyl-carrier protein + 3-Oxododecanoyl-[acp]  (cytoplasm)
   Genes: KAS III [AT1G62640] or AT2G04540

24. (3R)-3-Hydroxydodecanoyl-[acyl-carrier-protein]:NADP+ oxidoreductase
   H+ + NADPH + 3-Oxododecanoyl-[acp] ⇌ NADP+ + (R)-3-Hydroxydodecanoyl-[acp]  (cytoplasm)

25. (3R)-3-Hydroxybutanoyl-[acyl-carrier-protein] hydro-lyase
   H2O + trans-Dodec-2-enoyl-[acp] ⇌ (R)-3-Hydroxydodecanoyl-[acp]  (cytoplasm)

26. Tetradecanoyl-[acyl-carrier protein]:malonyl-[acyl-carrier-protein]
   H+ + Malonyl-[acyl-carrier protein] + Tetradecanoyl-[acp] → CO2 + Acyl-carrier protein + 3-Oxohexadecanoyl-[acp]  (cytoplasm)
   Genes: KAS III [AT1G62640] or AT2G04540

27. (3R)-3-Hydroxypalmitoyl-[acyl-carrier-protein]:NADP+ oxidoreductase
   H+ + NADPH + 3-Oxohexadecanoyl-[acp] ⇌ NADP+ + (3R)-3-Hydroxypalmitoyl-[acyl-carrier protein]  (cytoplasm)

28. (3R)-3-Hydroxypalmitoyl-[acyl-carrier-protein] hydro-lyase
   H2O + trans-Hexadec-2-enoyl-[acp] ⇌ (3R)-3-Hydroxypalmitoyl-[acyl-carrier protein]  (cytoplasm)

29. butyryl-[acyl-carrier protein]:malonyl-[acyl-carrier-protein]
   18 H+ + 4 Malonyl-[acyl-carrier protein] + 15 Butyryl-[acp] → 4 CO2 + 15 Acyl-carrier protein + 4 3-Oxohexanoyl-[acp]  (cytoplasm)
   Genes: KAS III [AT1G62640] or AT2G04540

30. (3R)-3-Hydroxyhexanoyl-[acyl-carrier-protein]:NADP+ oxidoreductase
   H+ + NADPH + 3-Oxohexanoyl-[acp] ⇌ NADP+ + (R)-3-Hydroxyhexanoyl-[acp]  (cytoplasm)

31. (3R)-3-Hydroxybutanoyl-[acyl-carrier-protein] hydro-lyase
   H2O + trans-Hex-2-enoyl-[acp] ⇌ (R)-3-Hydroxyhexanoyl-[acp]  (cytoplasm)

32. acetyl-CoA:[acyl-carrier-protein] S-acetyltransferase
   CoA + Acetyl-[acyl-carrier protein] ⇌ Acetyl-CoA + Acyl-carrier protein  (plastid)
   Genes: KAS III [AT1G62640]

33. Malonyl-CoA:[acyl-carrier-protein] S-malonyltransferase
   CoA + Malonyl-[acyl-carrier protein] ⇌ Malonyl-CoA + Acyl-carrier protein  (plastid)

34. Acetyl-CoA:carbon-dioxide ligase (ADP-forming)
   2 H+ + Orthophosphate + ADP + Malonyl-CoA → ATP + Acetyl-CoA + HCO3-  (plastid)
   Genes: ACC1 [AT1G36160] and CAC3 [AT2G38040]

35. Oleoyl-[acyl-carrier protein] hydrolase
   H+ + Acyl-carrier protein + Hexadecanoic acid ⇌ H2O + Hexadecanoyl-[acp]  (plastid)

36. Hexadecanoyl-[acyl-carrier protein]:malonyl-CoA
   H+ + NADH + trans-Hexadec-2-enoyl-[acp] ⇌ Hexadecanoyl-[acp] + NAD+  (plastid)

37. Acyl-[acyl-carrier-protein]:malonyl-[acyl-carrier-protein]
   H+ + Acetyl-[acyl-carrier protein] + Malonyl-[acyl-carrier protein] → CO2 + Acyl-carrier protein + Acetoacetyl-[acp]  (plastid)
   Genes: KAS III [AT1G62640]

38. (3R)-3-Hydroxybutanoyl-[acyl-carrier protein]:NADP+ oxidoreductase
   H+ + NADPH + Acetoacetyl-[acp] ⇌ NADP+ + (3R)-3-Hydroxybutanoyl-[acyl-carrier protein]  (plastid)

39. (3R)-3-Hydroxybutanoyl-[acyl-carrier-protein] hydro-lyase
   H2O + But-2-enoyl-[acyl-carrier protein] ⇌ (3R)-3-Hydroxybutanoyl-[acyl-carrier protein]  (plastid)

40. Butyryl-[acyl-carrier protein]:malonyl-CoA
   H+ + NADH + But-2-enoyl-[acyl-carrier protein] ⇌ NAD+ + Butyryl-[acp]  (cytoplasm)

41. Butyryl-[acyl-carrier protein]:malonyl-CoA
   H+ + But-2-enoyl-[acyl-carrier protein] + NADH ⇌ Butyryl-[acp] + NAD+  (plastid)

42. butyryl-[acyl-carrier protein]:malonyl-[acyl-carrier-protein]
   18 H+ + 4 Malonyl-[acyl-carrier protein] + 15 Butyryl-[acp] → 4 CO2 + 15 Acyl-carrier protein + 4 3-Oxohexanoyl-[acp]  (plastid)
   Genes: KAS III [AT1G62640]

43. (3R)-3-Hydroxyhexanoyl-[acyl-carrier-protein]:NADP+ oxidoreductase
   H+ + NADPH + 3-Oxohexanoyl-[acp] ⇌ NADP+ + (R)-3-Hydroxyhexanoyl-[acp]  (plastid)

44. (3R)-3-Hydroxybutanoyl-[acyl-carrier-protein] hydro-lyase
   H2O + trans-Hex-2-enoyl-[acp] ⇌ (R)-3-Hydroxyhexanoyl-[acp]  (plastid)

45. (3R)-3-Hydroxybutanoyl-[acyl-carrier-protein] hydro-lyase
   H2O + trans-Dec-2-enoyl-[acp] ⇌ (3R)-3-Hydroxydecanoyl-[acyl-carrier protein]  (plastid)

46. (3R)-3-Hydroxydecanoyl-[acyl-carrier-protein]:NADP+ oxidoreductase
   H+ + NADPH + 3-Oxodecanoyl-[acp] ⇌ NADP+ + (3R)-3-Hydroxydecanoyl-[acyl-carrier protein]  (plastid)

47. (3R)-3-Hydroxypalmitoyl-[acyl-carrier-protein] hydro-lyase
   H2O + trans-Hexadec-2-enoyl-[acp] ⇌ (3R)-3-Hydroxypalmitoyl-[acyl-carrier protein]  (plastid)

48. (3R)-3-Hydroxypalmitoyl-[acyl-carrier-protein]:NADP+ oxidoreductase
   H+ + NADPH + 3-Oxohexadecanoyl-[acp] ⇌ NADP+ + (3R)-3-Hydroxypalmitoyl-[acyl-carrier protein]  (plastid)

49. (3R)-3-Hydroxypalmitoyl-[acyl-carrier-protein] hydro-lyase
   H2O + trans-Tetradec-2-enoyl-[acp] ⇌ (3R)-3-Hydroxytetradecanoyl-[acyl-carrier protein]  (plastid)

50. (3R)-3-Hydroxytetradecanoyl-[acyl-carrier-protein]:NADP+
   H+ + NADPH + 3-Oxotetradecanoyl-[acp] ⇌ NADP+ + (3R)-3-Hydroxytetradecanoyl-[acyl-carrier protein]  (plastid)

51. Dodecanoyl-[acyl-carrier protein]:malonyl-CoA
   H+ + NADH + trans-Dodec-2-enoyl-[acp] ⇌ NAD+ + Dodecanoyl-[acyl-carrier protein]  (cytoplasm)

52. Dodecanoyl-[acyl-carrier protein]:malonyl-CoA
   H+ + NADH + trans-Dodec-2-enoyl-[acp] ⇌ NAD+ + Dodecanoyl-[acyl-carrier protein]  (plastid)

53. dodecanoyl-[acyl-carrier-protein]:malonyl-[acyl-carrier-protein]
   H+ + Malonyl-[acyl-carrier protein] + Dodecanoyl-[acyl-carrier protein] → CO2 + Acyl-carrier protein + 3-Oxotetradecanoyl-[acp]  (plastid)
   Genes: KAS III [AT1G62640]

54. Hexanoyl-[acyl-carrier protein]:malonyl-CoA
   H+ + NADH + trans-Hex-2-enoyl-[acp] ⇌ NAD+ + Hexanoyl-[acp]  (cytoplasm)

55. Hexanoyl-[acyl-carrier protein]:malonyl-CoA
   H+ + NADH + trans-Hex-2-enoyl-[acp] ⇌ NAD+ + Hexanoyl-[acp]  (plastid)

56. hexanoyl-[acyl-carrier protein]:malonyl-[acyl-carrier-protein]
   H+ + Malonyl-[acyl-carrier protein] + Hexanoyl-[acp] → CO2 + Acyl-carrier protein + 3-Oxooctanoyl-[acp]  (plastid)
   Genes: KAS III [AT1G62640]

57. (3R)-3-Hydroxyoctanoyl-[acyl-carrier-protein]:NADP+ oxidoreductase
   H+ + NADPH + 3-Oxooctanoyl-[acp] ⇌ NADP+ + (3R)-3-Hydroxyoctanoyl-[acyl-carrier protein]  (plastid)

58. (3R)-3-Hydroxybutanoyl-[acyl-carrier-protein] hydro-lyase;
   (3R)-3-Hydroxyoctanoyl-[acyl-carrier protein] ⇌ H2O + trans-Oct-2-enoyl-[acp]  (plastid)

59. Octanoyl-[acyl-carrier protein]:malonyl-CoA
   H+ + NADH + trans-Oct-2-enoyl-[acp] ⇌ NAD+ + Octanoyl-[acp]  (plastid)

60. Octanoyl-[acyl-carrier protein]:malonyl-[acyl-carrier-protein]
   H+ + Malonyl-[acyl-carrier protein] + Octanoyl-[acp] → CO2 + Acyl-carrier protein + 3-Oxodecanoyl-[acp]  (plastid)
   Genes: KAS III [AT1G62640]

61. Decanoyl-[acyl-carrier protein]:malonyl-CoA
   H+ + NADH + trans-Dec-2-enoyl-[acp] ⇌ NAD+ + Decanoyl-[acp]  (cytoplasm)

62. fatty-acyl-ACP hydrolase
   H2O + Decanoyl-[acp] → H+ + Acyl-carrier protein + Decanoic acid  (cytoplasm)
   Genes: FATB [AT1G08510]

63. Decanoyl-[acyl-carrier protein]:malonyl-CoA
   H+ + NADH + trans-Dec-2-enoyl-[acp] ⇌ NAD+ + Decanoyl-[acp]  (plastid)

64. Decanoyl-[acyl-carrier protein]:malonyl-[acyl-carrier-protein]
   H+ + Malonyl-[acyl-carrier protein] + Decanoyl-[acp] → CO2 + Acyl-carrier protein + 3-Oxododecanoyl-[acp]  (plastid)
   Genes: KAS III [AT1G62640]

65. (3R)-3-Hydroxydodecanoyl-[acyl-carrier-protein]:NADP+ oxidoreductase
   H+ + NADPH + 3-Oxododecanoyl-[acp] ⇌ NADP+ + (R)-3-Hydroxydodecanoyl-[acp]  (plastid)

66. (3R)-3-Hydroxybutanoyl-[acyl-carrier-protein] hydro-lyase
   H2O + trans-Dodec-2-enoyl-[acp] ⇌ (R)-3-Hydroxydodecanoyl-[acp]  (plastid)

67. Tetradecanoyl-[acyl-carrier protein]:malonyl-CoA
   H+ + NADH + trans-Tetradec-2-enoyl-[acp] ⇌ NAD+ + Tetradecanoyl-[acp]  (cytoplasm)

68. fatty-acyl-ACP hydrolase
   H2O + Tetradecanoyl-[acp] → H+ + Acyl-carrier protein + Tetradecanoic acid  (cytoplasm)
   Genes: FATB [AT1G08510]

69. Tetradecanoyl-[acyl-carrier protein]:malonyl-CoA
   H+ + NADH + trans-Tetradec-2-enoyl-[acp] ⇌ NAD+ + Tetradecanoyl-[acp]  (plastid)

70. Tetradecanoyl-[acyl-carrier protein]:malonyl-[acyl-carrier-protein]
   H+ + Malonyl-[acyl-carrier protein] + Tetradecanoyl-[acp] → CO2 + Acyl-carrier protein + 3-Oxohexadecanoyl-[acp]  (plastid)
   Genes: KAS III [AT1G62640]

71. R07765[c]
   NAD+ + Octadecanoyl-[acyl-carrier protein] ⇌ H+ + NADH + (2E)-Octadecenoyl-[acp]  (cytoplasm)
   Genes: CER10 [AT3G55360]

72. 3hydroxyacyl-acp dehydratase (c18:0)
   H2O + (2E)-Octadecenoyl-[acp] → 3-Hydroxyoctadecanoyl-[acp]  (cytoplasm)
   Genes: (AT2G22230 and AT5G10160) or PAS2 [AT5G10480]

73. 3oxoacyl-acp reductase (c18:0)
   NADP+ + 3-Hydroxyoctadecanoyl-[acp] → H+ + NADPH + 3-Oxostearoyl-[acp]  (cytoplasm)
   Genes: AT1G63380 and AT3G03980 and AT3G04000 and AT4G13180

74. fatty-acyl-ACP hydrolase
   H2O + Octadecanoyl-[acyl-carrier protein] → H+ + Acyl-carrier protein + Octadecanoic acid  (cytoplasm)
   Genes: FATB [AT1G08510] or FaTA [AT3G25110]

Subsystem: Fatty acid biosynthesis